One subsystem of SRR9220414.asm1 (Gibbons-Lab/2021_microbiome_course_data), a genome-scale metabolic model of an organism or community that the file does not name: 5 reactions and 4 genes.
The model file names no subsystems; reactions are grouped by the subsystem or pathway that their identifiers have in BiGG, VMH, KEGG or MetaCyc, so a group may be only a fragment of its pathway.

1. Murein D,D-carboxypeptidase (murein5p3p) (periplasm), EC 3.4.16.4
   H2O + Two linked disacharide pentapeptide and tripeptide murein units (uncrosslinked, middle of chain) → D-Alanine + Two linked disacharide tetrapeptide and tripeptide murein units (uncrosslinked, middle of chain)  (periplasm)

2. Murein polymerizing transglycosylase
   2 Undecaprenyl-diphospho-N-acetylmuramoyl-(N-acetylglucosamine)-L-ala-D-glu-meso-2,6-diaminopimeloyl-D-ala-D-ala [cytosol] → 2 H+ [cytosol] + Two linked disacharide pentapeptide murein units (uncrosslinked, middle of chain) [periplasm] + 2 Undecaprenyl diphosphate [cytosol]
   Genes: k141_41_27 or k141_41_32 or k141_56_47 or (k141_41_32 and k141_56_47)

3. Murein crosslinking transpeptidase 1A:(A2pm->D-ala) (periplasm)
   Two linked disacharide pentapeptide murein units (uncrosslinked, middle of chain) → D-Alanine + Two disacharide linked murein units, pentapeptide crosslinked tetrapeptide (A2pm->D-ala) (middle of chain)  (periplasm)
   Genes: k141_27_17 or k141_41_27 or k141_56_47 or (k141_27_17 and k141_41_27)

4. Murein L,D-carboxypeptidase (murein5px4p) (periplasm), EC 3.4.17.13
   H2O + Two disacharide linked murein units, pentapeptide crosslinked tetrapeptide (A2pm->D-ala) (middle of chain) → D-Alanyl-D-alanine + Two disacharide linked murein units, tripeptide crosslinked tetrapeptide (A2pm->D-ala) (middle of chain)  (periplasm)

5. Murein crosslinking transpeptidase 1B:(A2pm->A2pm) (periplasm)
   Two linked disacharide pentapeptide murein units (uncrosslinked, middle of chain) → D-Alanyl-D-alanine + Two disacharide linked murein units, pentapeptide corsslinked tripeptide (A2pm->A2pm) (middle of chain)  (periplasm)
   Genes: k141_56_47

Subsystem: Murein Biosynthesis